P2_G8 (Mvgnu/glyclact): Carbohydrates and related molecules
Organism: an organism or community that the file does not name
3 reactions and 2 genes.
The model file names no subsystems; reactions are grouped by the subsystem or pathway that their identifiers have in BiGG, VMH, KEGG or MetaCyc, so a group may be only a fragment of its pathway.

1. Arabinose reductase, EC 1.1.1.2, 1.1.1.21
   L-Arabinose + H+ + NADPH <-> L Arabinitol + NADP+  (cytosol)
   Genes: MBJDDIIC_02992

2. Methyl cis aconitase
   2-Methylcitrate <-> Methylisocitrate  (cytosol)

3. B phosphoglucomutase, EC 5.4.2.6
   Beta D glucose 6 phosphate <-> Beta D Glucose 1 phosphate  (cytosol)
   Genes: MBJDDIIC_00545